Respiration in Mycobacterium avium subsp paratuberculosis K 10
Subsystem of AGORA2 Mycobacterium avium subsp paratuberculosis K 10, a genome-scale metabolic model of Mycobacterium avium subsp paratuberculosis K 10, version 2.01. It holds 29 reactions and 60 genes.
Reactions are grouped by the subsystem they have in other AGORA2 strains.

1. ATP synthase (four protons for one ATP), EC 3.6.3.14
   ADP [cytoplasm] + 4 proton [extracellular] + hydrogenphosphate [cytoplasm] => ATP [cytoplasm] + Water [cytoplasm] + 3 proton [cytoplasm]
   Genes: unknown gene and MAP_RS12525 and unknown gene and MAP_RS12520 and (MAP_RS12505 or WP_003873219.1) and MAP_RS12515 and unknown gene and MAP_RS12545 and unknown gene
   MetaNetX MNXR81785

2. cytochrome-c oxidase (2 protons), EC 1.9.3.1
   2 Ferrocytochrome C + 2 proton + 0.5 O2 => 2 Ferricytochrome c + Water  (cytoplasm)
   Genes: MAP_RS08355 or MAP_RS09855 or MAP_RS15850 or MAP_RS03950 or MAP_RS09815
   MetaNetX MNXR68605

3. cytochrome-c oxidase (H+/e- = 2), EC 1.9.3.1
   2 Ferrocytochrome C [cytoplasm] + 6 proton [cytoplasm] + 0.5 O2 [cytoplasm] => 2 Ferricytochrome c [cytoplasm] + Water [cytoplasm] + 4 proton [extracellular]
   Genes: unknown gene and (MAP_RS03950 or MAP_RS09815) and MAP_RS09855 and MAP_RS15850
   MetaNetX MNXR80471

4. cytochrome oxidase bd (ubiquinol-8: 2 protons), EC 1.10.3.14
   2 proton [cytoplasm] + 0.5 O2 [cytoplasm] + Ubiquinol-8 [cytoplasm] => Water [cytoplasm] + 2 proton [extracellular] + Ubiquinone-8 [cytoplasm]
   Genes: 262316.17.1384_19.peg or 262316.17.1385_17.peg
   MetaNetX MNXR55178

5. formate dehydrogenase (quinone-8: 2 protons), EC 1.1.5.6
   Formate [cytoplasm] + 3 proton [cytoplasm] + Ubiquinone-8 [cytoplasm] => Carbon dioxide [cytoplasm] + 2 proton [extracellular] + Ubiquinol-8 [cytoplasm]
   Genes: unknown genes and (MAP_RS01870 or MAP_RS01875) and unknown genes and MAP_RS01880
   MetaNetX MNXR68954

6. FMNH2-dependent monooxygenase, EC 1.14.14.5
   Reduced FMN + Isethionic acid + O2 => FMN + glycolaldehyde + Water + proton + Sulfite  (cytoplasm)
   Genes: WP_003877604.1 or MAP_RS05520
   MetaNetX MNXR82815

7. FMNH2-dependent monooxygenase (methanesulfonate), EC 1.14.14.34, 1.14.14.5, 1.14.14.
   Reduced FMN + methanesulfonate + O2 => formaldehyde + FMN + Water + proton + Sulfite  (cytoplasm)
   Genes: WP_003877604.1 or MAP_RS05520
   MetaNetX MNXR82816

8. FMNH2-dependent monooxygenase (ethanesulfonate)
   ethanesulfonate + Reduced FMN + O2 => Acetaldehyde + FMN + Water + proton + Sulfite  (cytoplasm)
   Genes: MAP_RS05520 or WP_003877604.1
   MetaNetX MNXR82817

9. FMNH2-dependent monooxygenase (butanesulfonate), EC 1.14.14.5
   butanesulfonate + Reduced FMN + O2 => Butanal + FMN + Water + proton + Sulfite  (cytoplasm)
   Genes: MAP_RS05520 or WP_003877604.1
   MetaNetX MNXR82818

10. FMN-dependent monooxygenase (hexanesulfonate)
   Reduced FMN + hexanesulfonate + O2 => FMN + Water + proton + hexanal + Sulfite  (cytoplasm)
   Genes: MAP_RS05520 or WP_003877604.1
   MetaNetX MNXR94327

11. FMNH2-dependent monooxygenase (sulfoacetate)
   Reduced FMN + O2 + sulfoacetate => FMN + glyoxylate + Water + proton + Sulfite  (cytoplasm)
   Genes: WP_003877604.1 or MAP_RS05520
   MetaNetX MNXR82820

12. Fe2 NAD oxidoreductase
   2 Fe2+ + proton + Nicotinamide adenine dinucleotide <=> 2 Fe3+ + Nicotinamide adenine dinucleotide - reduced  (cytoplasm)
   Genes: MAP_RS18290
   MetaNetX MNXR7459

13. flavin reductase (NAD), EC 1.5.1.36, 1.5.1.41
   proton + Nicotinamide adenine dinucleotide - reduced + Riboflavin => Nicotinamide adenine dinucleotide + Reduced riboflavin  (cytoplasm)
   Genes: MAP_RS17805
   MetaNetX MNXR82867

14. ferredoxin oxidoreductase, EC 1.18.1.2
   Reduced ferredoxin + Nicotinamide adenine dinucleotide phosphate <=> Oxidized ferredoxin + proton + Nicotinamide adenine dinucleotide phosphate - reduced  (cytoplasm)
   Genes: MAP_RS04210 or MAP_RS16305
   MetaNetX MNXR2293

15. hydrogenase (ubiquinone-8: 2 protons), EC 1.12.99.6
   Hydrogen [cytoplasm] + 2 proton [cytoplasm] + Ubiquinone-8 [cytoplasm] => 2 proton [extracellular] + Ubiquinol-8 [cytoplasm]
   Genes: unknown genes and MAP_RS06680 and unknown gene
   MetaNetX MNXR69266

16. NADH dehydrogenase (ubiquinone-8 ), EC 1.6.5.3
   proton + Nicotinamide adenine dinucleotide - reduced + Ubiquinone-8 => Nicotinamide adenine dinucleotide + Ubiquinol-8  (cytoplasm)
   Genes: MAP_RS19875 or MAP_RS07945 or MAP_RS04795 or MAP_RS16780 or WP_003876526.1 or WP_003878866.1
   MetaNetX MNXR83430

17. NADH dehydrogenase (ubiquinone-8 & 3.5 protons), EC 1.6.5.3
   4.5 proton [cytoplasm] + Nicotinamide adenine dinucleotide - reduced [cytoplasm] + Ubiquinone-8 [cytoplasm] => 3.5 proton [extracellular] + Nicotinamide adenine dinucleotide [cytoplasm] + Ubiquinol-8 [cytoplasm]
   Genes: (MAP_RS03775 and unknown gene) or (MAP_RS16440 and MAP_RS16475 and MAP_RS16450 and MAP_RS16445 and unknown gene and (MAP_RS00490 or MAP_RS16470) and MAP_RS16435 and MAP_RS16455 and MAP_RS16430 and MAP_RS16495 and MAP_RS16480 and MAP_RS16490 and MAP_RS16485 and MAP_RS16465)
   MetaNetX MNXR83431

18. NADH dehydrogenase (demethylmenaquinone-8 & 2.8 protons), EC 1.6.5.3
   2-Demethylmenaquinone 8 [cytoplasm] + 3.8 proton [cytoplasm] + Nicotinamide adenine dinucleotide - reduced [cytoplasm] => 2-Demethylmenaquinol 8 [cytoplasm] + 2.8 proton [extracellular] + Nicotinamide adenine dinucleotide [cytoplasm]
   Genes: unknown gene and MAP_RS03775
   MetaNetX MNXR69517

19. NADH dehydrogenase (demethylmenaquinone-8 & 0 protons), EC 1.6.5.3
   2-Demethylmenaquinone 8 + proton + Nicotinamide adenine dinucleotide - reduced => 2-Demethylmenaquinol 8 + Nicotinamide adenine dinucleotide  (cytoplasm)
   Genes: MAP_RS04795 or MAP_RS16780 or WP_003876526.1 or WP_003878866.1 or MAP_RS19875 or MAP_RS07945
   MetaNetX MNXR26765

20. Nitrate reductase (Ubiquinol-8), EC 1.7.99.4
   2 proton [cytoplasm] + Nitrate [cytoplasm] + Ubiquinol-8 [cytoplasm] => Water [cytoplasm] + 2 proton [extracellular] + Nitrite [cytoplasm] + Ubiquinone-8 [cytoplasm]
   Genes: 262316.17.2783_3.peg or 262316.17.2784_4.peg or 262316.17.2785_2.peg or 262316.17.2786_1.peg
   MetaNetX MNXR55771

21. nitrite Reductase (NADH), EC 1.7.1.15
   5 proton + 3 Nicotinamide adenine dinucleotide - reduced + Nitrite => 2 Water + 3 Nicotinamide adenine dinucleotide + Ammonium  (cytoplasm)
   Genes: 262316.17.3942_49.peg or 262316.17.3943_52.peg
   MetaNetX MNXR83471

22. Nitrite reductase (NADP), EC 1.7.1.4
   5 proton + 3 Nicotinamide adenine dinucleotide phosphate - reduced + Nitrite => 2 Water + 3 Nicotinamide adenine dinucleotide phosphate + Ammonium  (cytoplasm)
   Genes: 262316.17.3942_49.peg or 262316.17.3943_52.peg
   MetaNetX MNXR83472

23. Nitrate reductase (ferredoxin)
   Reduced ferredoxin + Nitrate => Oxidized ferredoxin + Water + Nitrite  (cytoplasm)
   Genes: 262316.17.4372.peg

24. sn-glycerol 3-phosphate:quinone oxidoreductase
   Glycerol 3-phosphate + Chinone <=> Dihydroxyacetone phosphate + Hydroquinone  (cytoplasm)
   Genes: MAP_RS10175 or MAP_RS17600 or WP_003878981.1 or WP_010949443.1 or WP_003875023.1

25. Cytochrome oxidase, proton pump (Menaquinol), EC 1.10.3.12
   4 proton [cytoplasm] + Menaquinol 8 [cytoplasm] + 0.5 O2 [cytoplasm] => Water [cytoplasm] + 4 proton [extracellular] + Menaquinone 8 [cytoplasm]
   Genes: 262316.17.2049_7.peg or 262316.17.2056_8.peg or 262316.17.2057_5.peg or 262316.17.3276_6.peg

26. NADH dehydrogenase (menaquinone-8 & 0 protons), EC 1.6.5.3
   proton + Menaquinone 8 + Nicotinamide adenine dinucleotide - reduced => Menaquinol 8 + Nicotinamide adenine dinucleotide  (cytoplasm)
   Genes: MAP_RS07945 or MAP_RS19875 or WP_003878866.1 or WP_003876526.1 or MAP_RS16780 or MAP_RS04795
   MetaNetX MNXR83428

27. cytochrome oxidase bd (menaquinol-8: 2 protons), EC 1.10.3.12
   2 proton [cytoplasm] + Menaquinol 8 [cytoplasm] + 0.5 O2 [cytoplasm] => Water [cytoplasm] + 2 proton [extracellular] + Menaquinone 8 [cytoplasm]
   Genes: 262316.17.1384_19.peg or 262316.17.1385_17.peg
   MetaNetX MNXR68616

28. NADH dehydrogenase (menaquinone-8 & 2 protons), EC 1.6.5.3
   3 proton [cytoplasm] + Menaquinone 8 [cytoplasm] + Nicotinamide adenine dinucleotide - reduced [cytoplasm] => 2 proton [extracellular] + Menaquinol 8 [cytoplasm] + Nicotinamide adenine dinucleotide [cytoplasm]
   Genes: MAP_RS03775 and unknown gene
   MetaNetX MNXR69516

29. Nitrate reductase (Menaquinol-8), EC 1.7.99.4
   2 proton [cytoplasm] + Menaquinol 8 [cytoplasm] + Nitrate [cytoplasm] => Water [cytoplasm] + 2 proton [extracellular] + Menaquinone 8 [cytoplasm] + Nitrite [cytoplasm]
   Genes: 262316.17.2783_3.peg or 262316.17.2784_4.peg or 262316.17.2785_2.peg or 262316.17.2786_1.peg
   MetaNetX MNXR69545